One subsystem of KEGG-3 (Salb-GEM), a genome-scale metabolic model of Streptomyces albus J1074: 32 reactions and 46 genes.

- H2O + 2-Oxoglutaramate → Ammonia + 2-Oxoglutarate in the system. 2-oxoglutaramate amidohydrolase (EC 3.5.1.3, 3.5.1.111), encoded by WP_003949304.1. Included by getKEGGModelFromOrganism (using HMMs)
- NAD+ + 2 L-Glutamate ⇌ NADH + 2-Oxoglutarate + L-Glutamine + H+ in the system. L-glutamate:NAD+ oxidoreductase (transaminating) (EC 1.4.1.14), encoded by WP_015508038.1 or WP_003947522.1. Included by getKEGGModelFromOrganism (using HMMs)
- NADP+ + 2 L-Glutamate ⇌ NADPH + 2-Oxoglutarate + L-Glutamine + H+ in the system. L-Glutamate:NADP+ oxidoreductase (transaminating) (EC 1.4.1.13), encoded by WP_015508038.1 or WP_003947522.1. Included by getKEGGModelFromOrganism (using HMMs)
- H2O + NAD+ + L-Glutamate ⇌ NADH + Ammonia + 2-Oxoglutarate + H+ in the system. L-glutamate:NAD+ oxidoreductase (deaminating) (EC 1.4.1.2, 1.4.1.3), encoded by WP_003949116.1 or WP_003950470.1. Included by getKEGGModelFromOrganism (using HMMs)
- H2O + NADP+ + L-Glutamate ⇌ NADPH + Ammonia + 2-Oxoglutarate + H+ in the system. L-Glutamate:NADP+ oxidoreductase (deaminating) (EC 1.4.1.3, 1.4.1.4, 1.4.1.13), encoded by WP_003949116.1 or WP_015508038.1 or WP_003947522.1. Included by getKEGGModelFromOrganism (using HMMs)
- 2-Oxoglutarate + L-Alanine ⇌ Pyruvate + L-Glutamate in the system. L-Alanine:2-oxoglutarate aminotransferase (EC 2.6.1.2), encoded by WP_003948307.1 or WP_003949840.1. Included by getKEGGModelFromOrganism (using HMMs)
- L-Alanine + Glyoxylate ⇌ Pyruvate + Glycine in the system. L-Alanine:glyoxylate aminotransferase (EC 2.6.1.44), encoded by WP_003947419.1. Included by getKEGGModelFromOrganism (using HMMs)
- H2O + NAD+ + L-Alanine ⇌ NADH + Ammonia + Pyruvate + H+ in the system. L-alanine:NAD+ oxidoreductase (deaminating) (EC 1.4.1.1), encoded by WP_003947334.1. Included by getKEGGModelFromOrganism (using HMMs)
- Pyruvate + 4-Aminobutanoate ⇌ L-Alanine + Succinate semialdehyde in the system. 4-aminobutanoate:pyruvate aminotransferase (EC 2.6.1.96), encoded by WP_003951150.1. Included by getKEGGModelFromOrganism (using HMMs)
- L-Aspartate ⇌ CO2 + L-Alanine in the system. L-aspartate 4-carboxy-lyase (L-alanine-forming) (EC 4.1.1.12), encoded by WP_003948208.1. Included by getKEGGModelFromOrganism (using HMMs)
- H2O + NAD+ + Succinate semialdehyde ⇌ NADH + Succinate + H+ in the system. succinate-semialdehyde:NAD+ oxidoreductase (EC 1.2.1.16, 1.2.1.24), encoded by WP_003948365.1 or WP_003951158.1 or WP_008410350.1 or WP_008409424.1 or WP_008410488.1 or WP_003951987.1 or WP_003948551.1 or WP_003948955.1 or WP_003947713.1 or WP_003952048.1 or WP_003950856.1. Included by getKEGGModelFromOrganism (using HMMs)
- H2O + NADP+ + Succinate semialdehyde ⇌ NADPH + Succinate + H+ in the system. succinate-semialdehyde:NADP+ oxidoreductase (EC 1.2.1.16, 1.2.1.79), encoded by WP_003948365.1 or WP_003951158.1 or WP_008410350.1 or WP_008409424.1 or WP_008410488.1 or WP_003951987.1 or WP_003948551.1 or WP_003948955.1 or WP_003947713.1 or WP_003952048.1 or WP_003950856.1. Included by getKEGGModelFromOrganism (using HMMs)
- 2-Oxoglutarate + 4-Aminobutanoate ⇌ L-Glutamate + Succinate semialdehyde in the system. 4-aminobutanoate:2-oxoglutarate aminotransferase (EC 2.6.1.19), encoded by WP_003951167.1. Included by getKEGGModelFromOrganism (using HMMs)
- ATP + Ammonia + L-Glutamate ⇌ ADP + Orthophosphate + L-Glutamine in the system. L-Glutamate:ammonia ligase (ADP-forming) (EC 6.3.1.2), encoded by WP_003947745.1 or WP_015507994.1 or WP_003947693.1 or WP_003947167.1. Included by getKEGGModelFromOrganism (using HMMs)
- H2O + L-Glutamine ⇌ Ammonia + L-Glutamate in the system. L-glutamine amidohydrolase (EC 1.4.1.13, 1.4.7.1, 3.5.1.2, 3.5.1.38), encoded by WP_003951445.1 or WP_003948515.1 or WP_003947027.1 or WP_015508170.1. Included by getKEGGModelFromOrganism (using HMMs)
- L-Glutamate ⇌ CO2 + 4-Aminobutanoate in the system. L-glutamate 1-carboxy-lyase (4-aminobutanoate-forming) (EC 4.1.1.15), encoded by WP_003952231.1 or WP_015507974.1. Included by getKEGGModelFromOrganism (using HMMs)
- 2-Oxoglutarate + L-Aspartate ⇌ L-Glutamate + Oxaloacetate in the system. L-Aspartate:2-oxoglutarate aminotransferase (EC 2.6.1.1), encoded by WP_003948665.1 or WP_003949184.1. Included by getKEGGModelFromOrganism (using HMMs)
- H2O + 2 ATP + L-Glutamine + HCO3- ⇌ 2 ADP + Orthophosphate + L-Glutamate + Carbamoyl phosphate in the system. HCO3-:L-glutamine amido-ligase (ADP-forming, carbamate-phosphorylating) (EC 6.3.5.5), encoded by WP_003947027.1 or WP_015508170.1. Included by getKEGGModelFromOrganism (using HMMs)
- 2 H2O + NAD+ + (S)-1-Pyrroline-5-carboxylate ⇌ NADH + L-Glutamate + H+ in the system. (S)-1-pyrroline-5-carboxylate:NAD+ oxidoreductase (EC 1.2.1.88), encoded by WP_003948365.1 or WP_003951158.1 or WP_008410350.1 or WP_008410488.1 or WP_003951987.1 or WP_003948551.1 or WP_003952048.1 or WP_003951038.1. Included by getKEGGModelFromOrganism (using HMMs)
- 2 H2O + NADP+ + (S)-1-Pyrroline-5-carboxylate ⇌ NADPH + L-Glutamate + H+ in the system. (S)-1-pyrroline-5-carboxylate:NADP+ oxidoreductase (EC 1.2.1.88), encoded by WP_003948365.1 or WP_003951158.1 or WP_008410350.1 or WP_008410488.1 or WP_003951987.1 or WP_003948551.1 or WP_003952048.1 or WP_003951038.1. Included by getKEGGModelFromOrganism (using HMMs)
- L-Glutamine + D-Fructose 6-phosphate ⇌ L-Glutamate + D-Glucosamine 6-phosphate in the system. L-glutamine:D-fructose-6-phosphate isomerase (deaminating); (EC 2.6.1.16), encoded by WP_003948192.1 or WP_008407263.1. Included by getKEGGModelFromOrganism (using HMMs)
- Diphosphate + L-Glutamate + 5-Phosphoribosylamine ⇌ H2O + L-Glutamine + 5-Phospho-alpha-D-ribose 1-diphosphate in the system. 5-phosphoribosylamine:diphosphate phospho-alpha-D-ribosyltransferase (glutamate-amidating) (EC 2.4.2.14), encoded by WP_008409757.1. Included by getKEGGModelFromOrganism (using HMMs)
- L-Aspartate + Carbamoyl phosphate ⇌ Orthophosphate + N-Carbamoyl-L-aspartate in the system. carbamoyl-phosphate:L-aspartate carbamoyltransferase (EC 2.1.3.2), encoded by WP_003947030.1 or WP_003947027.1. Included by getKEGGModelFromOrganism (using HMMs)
- H2O + Oxygen + L-Aspartate ⇌ Ammonia + Hydrogen peroxide + Oxaloacetate in the system. L-Aspartic acid:oxygen oxidoreductase (deaminating) (EC 1.4.3.2, 1.4.3.16), encoded by WP_003948897.1. Included by getKEGGModelFromOrganism (using HMMs)
- H2O + L-Asparagine ⇌ Ammonia + L-Aspartate in the system. L-Asparagine amidohydrolase (EC 3.5.1.1, 3.5.1.38, 3.5.5.4), encoded by WP_003951445.1. Included by getKEGGModelFromOrganism (using HMMs)
- L-Aspartate ⇌ Ammonia + Fumarate in the system. L-aspartate ammonia-lyase (fumarate-forming) (EC 4.3.1.1), encoded by WP_003948244.1. Included by getKEGGModelFromOrganism (using HMMs)
- N6-(1,2-Dicarboxyethyl)-AMP ⇌ AMP + Fumarate in the system. N6-(1,2-dicarboxyethyl)AMP AMP-lyase (fumarate-forming) (EC 4.3.2.2), encoded by WP_003946837.1. Included by getKEGGModelFromOrganism (using HMMs)
- N-(L-Arginino)succinate ⇌ L-Arginine + Fumarate in the system. 2-(Nomega-L-arginino)succinate arginine-lyase (fumarate-forming) (EC 4.3.2.1), encoded by WP_003947112.1. Included by getKEGGModelFromOrganism (using HMMs)
- GTP + L-Aspartate + IMP ⇌ Orthophosphate + GDP + N6-(1,2-Dicarboxyethyl)-AMP in the system. IMP:L-aspartate ligase (GDP-forming) (EC 6.3.4.4), encoded by WP_003949162.1. Included by getKEGGModelFromOrganism (using HMMs)
- ATP + L-Aspartate + L-Citrulline ⇌ Diphosphate + AMP + N-(L-Arginino)succinate in the system. L-Citrulline:L-aspartate ligase (AMP-forming) (EC 6.3.4.5), encoded by WP_003950827.1. Included by getKEGGModelFromOrganism (using HMMs)
- L-Asparagine + 2-Oxo acid → L-Amino acid + 2-Oxosuccinamate in the system. L-asparagine:2-oxo-acid aminotransferase (EC 2.6.1.14), encoded by WP_003948665.1. Included by getKEGGModelFromOrganism (using HMMs)
- H2O + 2-Oxosuccinamate → Ammonia + Oxaloacetate in the system. 2-oxosuccinamate amidohydrolase (EC 3.5.1.3), encoded by WP_003949304.1. Included by getKEGGModelFromOrganism (using HMMs)

Subsystem: Alanine, aspartate and glutamate metabolism